Cardiolipin Biosynthesis CL(i-12:0/13:0/a-15:0/a-25:0) (SMP0669853)

Organism: Rattus norvegicus
Category: Metabolite Pathway / Metabolic
Propagated by homology from SMP0228096

Description:
Cardiolipin (CL) is an important component of the inner mitochondrial membrane where it constitutes about 20% of the total lipid composition. It is essential for the optimal function of numerous enzymes that are involved in mitochondrial energy metabolism (Wikipedia). Cardiolipin biosynthesis occurs mainly in the mitochondria, but there also exists an alternative synthesis route for CDP-diacylglycerol that takes place in the endoplasmic reticulum. This second route may supplement this pathway. All membrane-localized enzymes are coloured dark green in the image. First, dihydroxyacetone phosphate (or glycerone phosphate) from glycolysis is used by the cytosolic enzyme glycerol-3-phosphate dehydrogenase [NAD(+)] to synthesize sn-glycerol 3-phosphate. Second, the mitochondrial outer membrane enzyme glycerol-3-phosphate acyltransferase esterifies an acyl-group to the sn-1 position of sn-glycerol 3-phosphate to form 1-acyl-sn-glycerol 3-phosphate (lysophosphatidic acid or LPA). Third, the enzyme 1-acyl-sn-glycerol-3-phosphate acyltransferase converts LPA into phosphatidic acid (PA or 1,2-diacyl-sn-glycerol 3-phosphate) by esterifying an acyl-group to the sn-2 position of the glycerol backbone. PA is then transferred to the inner mitochondrial membrane to continue cardiolipin synthesis. Fourth, magnesium-dependent phosphatidate cytidylyltransferase catalyzes the conversion of PA into CDP-diacylglycerol. Fifth, CDP-diacylglycerol--glycerol-3-phosphate 3-phosphatidyltransferase synthesizes phosphatidylglycerophosphate (PGP). Sixth, phosphatidylglycerophosphatase and protein-tyrosine phosphatase dephosphorylates PGP to form phosphatidylglycerol (PG). Last, cardiolipin synthase catalyzes the synthesis of cardiolipin by transferring a phosphatidyl group from a second CDP-diacylglycerol to PG. It requires a divalent metal cation cofactor.

References:
PMID 15057822, PMID 22673903, PMID 15489334, PMID 15632090